# Phospholipase A2, membrane associated (gene PLA2G2A, UniProt P14555, HMDBP00072, locus 1p35); also called GIIC sPLA2, Group IIA phospholipase A2, NPS-PLA2, Non-pancreatic secretory phospholipase A2, Phosphatidylcholine 2-acylhydrolase 2A (part 10 of 10)

Organism: Homo sapiens

## Associated metabolites
PC(P-18:0/18:1(12Z)-2OH(9,10)); PC(P-18:0/18:1(12Z)-O(9S,10R)); PC(P-18:0/18:1(9Z)-O(12,13)); PC(P-18:0/18:2(10E,12Z)+=O(9)); PC(P-18:0/18:2(9Z,11E)+=O(13)); PC(P-18:0/18:3(10,12,15)-OH(9)); PC(P-18:0/18:3(9,11,15)-OH(13)); PC(P-18:0/20:3(5Z,11Z,14Z)-O(8,9)); PC(P-18:0/20:3(5Z,8Z,11Z)-O(14R,15S)); PC(P-18:0/20:3(5Z,8Z,14Z)-O(11S,12R)); PC(P-18:0/20:3(6,8,11)-OH(5)); PC(P-18:0/20:3(8Z,11Z,14Z)-2OH(5,6)); PC(P-18:0/20:3(8Z,11Z,14Z)-O(5,6)); PC(P-18:0/20:4(5E,8Z,12Z,14Z)-OH(11R)); PC(P-18:0/20:4(5Z,7E,11Z,14Z)-OH(9)); PC(P-18:0/20:4(5Z,8Z,10E,14Z)-OH(12S)); PC(P-18:0/20:4(5Z,8Z,11Z,13E)+=O(15)); PC(P-18:0/20:4(5Z,8Z,11Z,13E)-OH(15S)); PC(P-18:0/20:4(5Z,8Z,11Z,14Z)-OH(16R)); PC(P-18:0/20:4(5Z,8Z,11Z,14Z)-OH(17)); PC(P-18:0/20:4(5Z,8Z,11Z,14Z)-OH(18R)); PC(P-18:0/20:4(5Z,8Z,11Z,14Z)-OH(19S)); PC(P-18:0/20:4(5Z,8Z,11Z,14Z)-OH(20)); PC(P-18:0/20:4(6E,8Z,11Z,13E)-2OH(5S,15S)); PC(P-18:0/20:4(6E,8Z,11Z,14Z)+=O(5)); PC(P-18:0/20:4(6E,8Z,11Z,14Z)-OH(5S)); PC(P-18:0/20:4(6Z,8E,10E,14Z)-2OH(5S,12R)); PC(P-18:0/20:4(7E,9E,11Z,13E)-3OH(5S,6R,15S)); PC(P-18:0/20:4(8Z,11Z,14Z,17Z)-2OH(5S,6R)); PC(P-18:0/20:5(5Z,8Z,10E,14Z,17Z)-OH(12)); PC(P-18:0/20:5(5Z,8Z,11Z,14Z,16E)-OH(18)); PC(P-18:0/20:5(5Z,8Z,11Z,14Z,16E)-OH(18R)); PC(P-18:0/20:5(6E,8Z,11Z,14Z,17Z)-OH(5)); PC(P-18:0/20:5(7Z,9Z,11E,13E,17Z)-3OH(5,6,15)); PC(P-18:0/22:5(4Z,7Z,10Z,13Z,19Z)-O(16,17)); PC(P-18:0/22:6(4Z,7Z,10Z,12E,16Z,19Z)-OH(14)); PC(P-18:0/22:6(4Z,7Z,10Z,13E,15E,19Z)-OH(17)); PC(P-18:0/22:6(4Z,7Z,11E,13Z,15E,19Z)-2OH(10S,17)); PC(P-18:0/22:6(4Z,8Z,10Z,13Z,16Z,19Z)-OH(7)); PC(P-18:0/22:6(5Z,7Z,10Z,13Z,16Z,19Z)-OH(4)); PC(P-18:0/22:6(5Z,8E,10Z,13Z,15E,19Z)-2OH(7S, 17S)); PC(P-18:0/5-iso PGF2VI); PC(P-18:0/6 keto-PGF1alpha); PC(P-18:0/LTE4); PC(P-18:0/PGD1); PC(P-18:0/PGD2); PC(P-18:0/PGE1); PC(P-18:0/PGE2); PC(P-18:0/PGF1alpha); PC(P-18:0/PGF2alpha); PC(P-18:0/PGJ2); PC(P-18:0/TXB2); PC(P-18:1(11Z)/18:1(12Z)-2OH(9,10)); PC(P-18:1(11Z)/18:1(12Z)-O(9S,10R)); PC(P-18:1(11Z)/18:1(9Z)-O(12,13)); PC(P-18:1(11Z)/18:2(10E,12Z)+=O(9)); PC(P-18:1(11Z)/18:2(9Z,11E)+=O(13)); PC(P-18:1(11Z)/18:3(10,12,15)-OH(9)); PC(P-18:1(11Z)/18:3(9,11,15)-OH(13)); PC(P-18:1(11Z)/20:3(5Z,11Z,14Z)-O(8,9)); PC(P-18:1(11Z)/20:3(5Z,8Z,11Z)-O(14R,15S)); PC(P-18:1(11Z)/20:3(5Z,8Z,14Z)-O(11S,12R)); PC(P-18:1(11Z)/20:3(6,8,11)-OH(5)); PC(P-18:1(11Z)/20:3(8Z,11Z,14Z)-2OH(5,6)); PC(P-18:1(11Z)/20:3(8Z,11Z,14Z)-O(5,6)); PC(P-18:1(11Z)/20:4(5E,8Z,12Z,14Z)-OH(11R)); PC(P-18:1(11Z)/20:4(5Z,7E,11Z,14Z)-OH(9)); PC(P-18:1(11Z)/20:4(5Z,8Z,10E,14Z)-OH(12S)); PC(P-18:1(11Z)/20:4(5Z,8Z,11Z,13E)+=O(15)); PC(P-18:1(11Z)/20:4(5Z,8Z,11Z,13E)-OH(15S)); PC(P-18:1(11Z)/20:4(5Z,8Z,11Z,14Z)-OH(16R)); PC(P-18:1(11Z)/20:4(5Z,8Z,11Z,14Z)-OH(17)); PC(P-18:1(11Z)/20:4(5Z,8Z,11Z,14Z)-OH(18R)); PC(P-18:1(11Z)/20:4(5Z,8Z,11Z,14Z)-OH(19S)); PC(P-18:1(11Z)/20:4(5Z,8Z,11Z,14Z)-OH(20)); PC(P-18:1(11Z)/20:4(6E,8Z,11Z,13E)-2OH(5S,15S)); PC(P-18:1(11Z)/20:4(6E,8Z,11Z,14Z)+=O(5)); PC(P-18:1(11Z)/20:4(6E,8Z,11Z,14Z)-OH(5S)); PC(P-18:1(11Z)/20:4(6Z,8E,10E,14Z)-2OH(5S,12R)); PC(P-18:1(11Z)/20:4(7E,9E,11Z,13E)-3OH(5S,6R,15S)); PC(P-18:1(11Z)/20:4(8Z,11Z,14Z,17Z)-2OH(5S,6R)); PC(P-18:1(11Z)/20:5(5Z,8Z,10E,14Z,17Z)-OH(12)); PC(P-18:1(11Z)/20:5(5Z,8Z,11Z,14Z,16E)-OH(18)); PC(P-18:1(11Z)/20:5(5Z,8Z,11Z,14Z,16E)-OH(18R)); PC(P-18:1(11Z)/20:5(6E,8Z,11Z,14Z,17Z)-OH(5)); PC(P-18:1(11Z)/20:5(7Z,9Z,11E,13E,17Z)-3OH(5,6,15)); PC(P-18:1(11Z)/22:5(4Z,7Z,10Z,13Z,19Z)-O(16,17)); PC(P-18:1(11Z)/22:6(4Z,7Z,10Z,12E,16Z,19Z)-OH(14)); PC(P-18:1(11Z)/22:6(4Z,7Z,10Z,13E,15E,19Z)-OH(17)); PC(P-18:1(11Z)/22:6(4Z,7Z,11E,13Z,15E,19Z)-2OH(10S,17)); PC(P-18:1(11Z)/22:6(4Z,8Z,10Z,13Z,16Z,19Z)-OH(7)); PC(P-18:1(11Z)/22:6(5Z,7Z,10Z,13Z,16Z,19Z)-OH(4)); PC(P-18:1(11Z)/22:6(5Z,8E,10Z,13Z,15E,19Z)-2OH(7S, 17S)); PC(P-18:1(11Z)/5-iso PGF2VI); PC(P-18:1(11Z)/6 keto-PGF1alpha); PC(P-18:1(11Z)/LTE4); PC(P-18:1(11Z)/PGD1); PC(P-18:1(11Z)/PGD2); PC(P-18:1(11Z)/PGE1); PC(P-18:1(11Z)/PGE2); PC(P-18:1(11Z)/PGF1alpha); PC(P-18:1(11Z)/PGF2alpha); PC(P-18:1(11Z)/PGJ2); PC(P-18:1(11Z)/TXB2); PC(P-18:1(9Z)/18:1(12Z)-2OH(9,10)); PC(P-18:1(9Z)/18:1(12Z)-O(9S,10R)); PC(P-18:1(9Z)/18:1(9Z)-O(12,13)); PC(P-18:1(9Z)/18:2(10E,12Z)+=O(9)); PC(P-18:1(9Z)/18:2(9Z,11E)+=O(13)); PC(P-18:1(9Z)/18:3(10,12,15)-OH(9)); PC(P-18:1(9Z)/18:3(9,11,15)-OH(13)); PC(P-18:1(9Z)/20:3(5Z,11Z,14Z)-O(8,9)); PC(P-18:1(9Z)/20:3(5Z,8Z,11Z)-O(14R,15S)); PC(P-18:1(9Z)/20:3(5Z,8Z,14Z)-O(11S,12R)); PC(P-18:1(9Z)/20:3(6,8,11)-OH(5)); PC(P-18:1(9Z)/20:3(8Z,11Z,14Z)-2OH(5,6)); PC(P-18:1(9Z)/20:3(8Z,11Z,14Z)-O(5,6)); PC(P-18:1(9Z)/20:4(5E,8Z,12Z,14Z)-OH(11R)); PC(P-18:1(9Z)/20:4(5Z,7E,11Z,14Z)-OH(9)); PC(P-18:1(9Z)/20:4(5Z,8Z,10E,14Z)-OH(12S)); PC(P-18:1(9Z)/20:4(5Z,8Z,11Z,13E)+=O(15)); PC(P-18:1(9Z)/20:4(5Z,8Z,11Z,13E)-OH(15S)); PC(P-18:1(9Z)/20:4(5Z,8Z,11Z,14Z)-OH(16R)); PC(P-18:1(9Z)/20:4(5Z,8Z,11Z,14Z)-OH(17)); PC(P-18:1(9Z)/20:4(5Z,8Z,11Z,14Z)-OH(18R)); PC(P-18:1(9Z)/20:4(5Z,8Z,11Z,14Z)-OH(19S)); PC(P-18:1(9Z)/20:4(5Z,8Z,11Z,14Z)-OH(20)); PC(P-18:1(9Z)/20:4(6E,8Z,11Z,13E)-2OH(5S,15S)); PC(P-18:1(9Z)/20:4(6E,8Z,11Z,14Z)+=O(5)); PC(P-18:1(9Z)/20:4(6E,8Z,11Z,14Z)-OH(5S)); PC(P-18:1(9Z)/20:4(6Z,8E,10E,14Z)-2OH(5S,12R)); PC(P-18:1(9Z)/20:4(7E,9E,11Z,13E)-3OH(5S,6R,15S)); PC(P-18:1(9Z)/20:4(8Z,11Z,14Z,17Z)-2OH(5S,6R)); PC(P-18:1(9Z)/20:5(5Z,8Z,10E,14Z,17Z)-OH(12)); PC(P-18:1(9Z)/20:5(5Z,8Z,11Z,14Z,16E)-OH(18)); PC(P-18:1(9Z)/20:5(5Z,8Z,11Z,14Z,16E)-OH(18R)); PC(P-18:1(9Z)/20:5(6E,8Z,11Z,14Z,17Z)-OH(5)); PC(P-18:1(9Z)/20:5(7Z,9Z,11E,13E,17Z)-3OH(5,6,15)); PC(P-18:1(9Z)/22:5(4Z,7Z,10Z,13Z,19Z)-O(16,17)); PC(P-18:1(9Z)/22:6(4Z,7Z,10Z,12E,16Z,19Z)-OH(14)); PC(P-18:1(9Z)/22:6(4Z,7Z,10Z,13E,15E,19Z)-OH(17)); PC(P-18:1(9Z)/22:6(4Z,7Z,11E,13Z,15E,19Z)-2OH(10S,17)); PC(P-18:1(9Z)/22:6(4Z,8Z,10Z,13Z,16Z,19Z)-OH(7)); PC(P-18:1(9Z)/22:6(5Z,7Z,10Z,13Z,16Z,19Z)-OH(4)); PC(P-18:1(9Z)/22:6(5Z,8E,10Z,13Z,15E,19Z)-2OH(7S, 17S)); PC(P-18:1(9Z)/5-iso PGF2VI); PC(P-18:1(9Z)/6 keto-PGF1alpha); PC(P-18:1(9Z)/LTE4); PC(P-18:1(9Z)/PGD1); PC(P-18:1(9Z)/PGD2); PC(P-18:1(9Z)/PGE1); PC(P-18:1(9Z)/PGE2); PC(P-18:1(9Z)/PGF1alpha); PC(P-18:1(9Z)/PGF2alpha); PC(P-18:1(9Z)/PGJ2); PC(P-18:1(9Z)/TXB2); PC(PGD1/14:0); PC(PGD1/14:1(9Z)); PC(PGD1/16:0); PC(PGD1/16:1(9Z)); PC(PGD1/17:0); PC(PGD1/18:0); PC(PGD1/18:1(11Z)); PC(PGD1/18:1(9Z)); PC(PGD1/18:2(9Z,12Z)); PC(PGD1/18:3(6Z,9Z,12Z)); PC(PGD1/18:3(9Z,12Z,15Z)); PC(PGD1/18:4(6Z,9Z,12Z,15Z)); PC(PGD1/20:0); PC(PGD1/20:1(11Z)); PC(PGD1/20:2(11Z,14Z)); PC(PGD1/20:3(5Z,8Z,11Z)); PC(PGD1/20:3(8Z,11Z,14Z)); PC(PGD1/20:4(5Z,8Z,11Z,14Z)); PC(PGD1/20:4(8Z,11Z,14Z,17Z)); PC(PGD1/20:5(5Z,8Z,11Z,14Z,17Z)); PC(PGD1/22:0); PC(PGD1/22:1(13Z)); PC(PGD1/22:2(13Z,16Z)); PC(PGD1/22:3(10Z,13Z,16Z)); PC(PGD1/22:4(7Z,10Z,13Z,16Z)); PC(PGD1/22:5(4Z,7Z,10Z,13Z,16Z)); PC(PGD1/22:5(7Z,10Z,13Z,16Z,19Z)); PC(PGD1/22:6(4Z,7Z,10Z,13Z,16Z,19Z)); PC(PGD1/24:0); PC(PGD1/24:1(15Z)); PC(PGD1/2:0); PC(PGD1/DiMe(11,3)); PC(PGD1/DiMe(11,5)); PC(PGD1/DiMe(13,5)); PC(PGD1/DiMe(9,3)); PC(PGD1/DiMe(9,5)); PC(PGD1/P-16:0); PC(PGD1/P-18:0); PC(PGD1/P-18:1(11Z)); PC(PGD1/P-18:1(9Z)); PC(PGD2/14:0); PC(PGD2/14:1(9Z)); PC(PGD2/15:0); PC(PGD2/16:0); PC(PGD2/16:1(9Z)); PC(PGD2/17:0); PC(PGD2/18:0); PC(PGD2/18:1(11Z)); PC(PGD2/18:1(9Z)); PC(PGD2/18:2(9Z,12Z)); PC(PGD2/18:3(6Z,9Z,12Z)); PC(PGD2/18:3(9Z,12Z,15Z)); PC(PGD2/18:4(6Z,9Z,12Z,15Z)); PC(PGD2/20:0); PC(PGD2/20:1(11Z)); PC(PGD2/20:2(11Z,14Z)); PC(PGD2/20:3(5Z,8Z,11Z)); PC(PGD2/20:3(8Z,11Z,14Z)); PC(PGD2/20:4(5Z,8Z,11Z,14Z)); PC(PGD2/20:4(8Z,11Z,14Z,17Z)); PC(PGD2/20:5(5Z,8Z,11Z,14Z,17Z)); PC(PGD2/22:0); PC(PGD2/22:1(13Z)); PC(PGD2/22:2(13Z,16Z)); PC(PGD2/22:3(10Z,13Z,16Z)); PC(PGD2/22:4(7Z,10Z,13Z,16Z)); PC(PGD2/22:5(4Z,7Z,10Z,13Z,16Z)); PC(PGD2/22:5(7Z,10Z,13Z,16Z,19Z)); PC(PGD2/22:6(4Z,7Z,10Z,13Z,16Z,19Z)); PC(PGD2/24:0); PC(PGD2/24:1(15Z)); PC(PGD2/2:0); PC(PGD2/DiMe(11,3)); PC(PGD2/DiMe(11,5)); PC(PGD2/DiMe(13,5)); PC(PGD2/DiMe(9,3)); PC(PGD2/DiMe(9,5)); PC(PGD2/P-16:0); PC(PGD2/P-18:0); PC(PGD2/P-18:1(11Z)); PC(PGD2/P-18:1(9Z)); PC(PGE1/14:0); PC(PGE1/14:1(9Z)); PC(PGE1/15:0); PC(PGE1/16:0); PC(PGE1/16:1(9Z)); PC(PGE1/17:0); PC(PGE1/18:0); PC(PGE1/18:1(11Z)); PC(PGE1/18:1(9Z)); PC(PGE1/18:2(9Z,12Z)); PC(PGE1/18:3(6Z,9Z,12Z)); PC(PGE1/18:3(9Z,12Z,15Z)); PC(PGE1/18:4(6Z,9Z,12Z,15Z)); PC(PGE1/20:0); PC(PGE1/20:1(11Z)); PC(PGE1/20:2(11Z,14Z)); PC(PGE1/20:3(5Z,8Z,11Z)); PC(PGE1/20:3(8Z,11Z,14Z)); PC(PGE1/20:4(5Z,8Z,11Z,14Z)); PC(PGE1/20:4(8Z,11Z,14Z,17Z)); PC(PGE1/20:5(5Z,8Z,11Z,14Z,17Z)); PC(PGE1/22:0); PC(PGE1/22:1(13Z)); PC(PGE1/22:2(13Z,16Z)); PC(PGE1/22:3(10Z,13Z,16Z)); PC(PGE1/22:4(7Z,10Z,13Z,16Z)); PC(PGE1/22:5(4Z,7Z,10Z,13Z,16Z)); PC(PGE1/22:5(7Z,10Z,13Z,16Z,19Z)); PC(PGE1/22:6(4Z,7Z,10Z,13Z,16Z,19Z)); PC(PGE1/24:0); PC(PGE1/24:1(15Z)); PC(PGE1/2:0); PC(PGE1/DiMe(11,3)); PC(PGE1/DiMe(11,5)); PC(PGE1/DiMe(13,5)); PC(PGE1/DiMe(9,3)); PC(PGE1/DiMe(9,5)); PC(PGE1/P-16:0); PC(PGE1/P-18:0); PC(PGE1/P-18:1(11Z)); PC(PGE1/P-18:1(9Z)); PC(PGE2/14:0); PC(PGE2/14:1(9Z)); PC(PGE2/15:0); PC(PGE2/16:0); PC(PGE2/16:1(9Z)); PC(PGE2/17:0); PC(PGE2/18:0); PC(PGE2/18:1(11Z)); PC(PGE2/18:1(9Z)); PC(PGE2/18:2(9Z,12Z)); PC(PGE2/18:3(6Z,9Z,12Z)); PC(PGE2/18:3(9Z,12Z,15Z)); PC(PGE2/18:4(6Z,9Z,12Z,15Z)); PC(PGE2/20:0); PC(PGE2/20:1(11Z)); PC(PGE2/20:2(11Z,14Z)); PC(PGE2/20:3(5Z,8Z,11Z)); PC(PGE2/20:3(8Z,11Z,14Z)); PC(PGE2/20:4(5Z,8Z,11Z,14Z)); PC(PGE2/20:4(8Z,11Z,14Z,17Z)); PC(PGE2/20:5(5Z,8Z,11Z,14Z,17Z)); PC(PGE2/22:0); PC(PGE2/22:1(13Z)); PC(PGE2/22:2(13Z,16Z)); PC(PGE2/22:3(10Z,13Z,16Z)); PC(PGE2/22:4(7Z,10Z,13Z,16Z)); PC(PGE2/22:5(4Z,7Z,10Z,13Z,16Z)); PC(PGE2/22:5(7Z,10Z,13Z,16Z,19Z)); PC(PGE2/22:6(4Z,7Z,10Z,13Z,16Z,19Z)); PC(PGE2/24:0); PC(PGE2/24:1(15Z)); PC(PGE2/2:0); PC(PGE2/DiMe(11,3)); PC(PGE2/DiMe(11,5)); PC(PGE2/DiMe(13,5)); PC(PGE2/DiMe(9,3)); PC(PGE2/DiMe(9,5)); PC(PGE2/P-16:0); PC(PGE2/P-18:0); PC(PGE2/P-18:1(11Z)); PC(PGE2/P-18:1(9Z)); PC(PGF1alpha/14:0); PC(PGF1alpha/14:1(9Z)); PC(PGF1alpha/15:0); PC(PGF1alpha/16:0); PC(PGF1alpha/16:1(9Z)); PC(PGF1alpha/17:0); PC(PGF1alpha/18:0); PC(PGF1alpha/18:1(11Z)); PC(PGF1alpha/18:1(9Z)); PC(PGF1alpha/18:2(9Z,12Z)); PC(PGF1alpha/18:3(6Z,9Z,12Z)); PC(PGF1alpha/18:3(9Z,12Z,15Z)); PC(PGF1alpha/18:4(6Z,9Z,12Z,15Z)); PC(PGF1alpha/20:0); PC(PGF1alpha/20:1(11Z)); PC(PGF1alpha/20:2(11Z,14Z)); PC(PGF1alpha/20:3(5Z,8Z,11Z)); PC(PGF1alpha/20:3(8Z,11Z,14Z)); PC(PGF1alpha/20:4(5Z,8Z,11Z,14Z)); PC(PGF1alpha/20:4(8Z,11Z,14Z,17Z)); PC(PGF1alpha/20:5(5Z,8Z,11Z,14Z,17Z)); PC(PGF1alpha/22:0); PC(PGF1alpha/22:1(13Z)); PC(PGF1alpha/22:2(13Z,16Z)); PC(PGF1alpha/22:3(10Z,13Z,16Z)); PC(PGF1alpha/22:4(7Z,10Z,13Z,16Z)); PC(PGF1alpha/22:5(4Z,7Z,10Z,13Z,16Z)); PC(PGF1alpha/22:5(7Z,10Z,13Z,16Z,19Z)); PC(PGF1alpha/22:6(4Z,7Z,10Z,13Z,16Z,19Z)); PC(PGF1alpha/24:0); PC(PGF1alpha/24:1(15Z)); PC(PGF1alpha/2:0); PC(PGF1alpha/DiMe(11,3)); PC(PGF1alpha/DiMe(11,5)); PC(PGF1alpha/DiMe(13,5)); PC(PGF1alpha/DiMe(9,3)); PC(PGF1alpha/DiMe(9,5)); PC(PGF1alpha/P-16:0); PC(PGF1alpha/P-18:0); PC(PGF1alpha/P-18:1(11Z)); PC(PGF1alpha/P-18:1(9Z)); PC(PGF2alpha/14:0); PC(PGF2alpha/14:1(9Z)); PC(PGF2alpha/15:0); PC(PGF2alpha/16:0); PC(PGF2alpha/16:1(9Z)); PC(PGF2alpha/17:0); PC(PGF2alpha/18:0); PC(PGF2alpha/18:1(11Z)); PC(PGF2alpha/18:1(9Z)); PC(PGF2alpha/18:2(9Z,12Z)); PC(PGF2alpha/18:3(6Z,9Z,12Z)); PC(PGF2alpha/18:3(9Z,12Z,15Z)); PC(PGF2alpha/18:4(6Z,9Z,12Z,15Z)); PC(PGF2alpha/20:0); PC(PGF2alpha/20:1(11Z)); PC(PGF2alpha/20:2(11Z,14Z)); PC(PGF2alpha/20:3(5Z,8Z,11Z)); PC(PGF2alpha/20:3(8Z,11Z,14Z)); PC(PGF2alpha/20:4(5Z,8Z,11Z,14Z)); PC(PGF2alpha/20:4(8Z,11Z,14Z,17Z)); PC(PGF2alpha/20:5(5Z,8Z,11Z,14Z,17Z)); PC(PGF2alpha/22:0); PC(PGF2alpha/22:1(13Z)); PC(PGF2alpha/22:2(13Z,16Z)); PC(PGF2alpha/22:3(10Z,13Z,16Z)); PC(PGF2alpha/22:4(7Z,10Z,13Z,16Z)); PC(PGF2alpha/22:5(4Z,7Z,10Z,13Z,16Z)); PC(PGF2alpha/22:5(7Z,10Z,13Z,16Z,19Z)); PC(PGF2alpha/22:6(4Z,7Z,10Z,13Z,16Z,19Z)); PC(PGF2alpha/24:0); PC(PGF2alpha/24:1(15Z)); PC(PGF2alpha/2:0); PC(PGF2alpha/DiMe(11,3)); PC(PGF2alpha/DiMe(11,5)); PC(PGF2alpha/DiMe(13,5)); PC(PGF2alpha/DiMe(9,3)); PC(PGF2alpha/DiMe(9,5)); PC(PGF2alpha/P-16:0); PC(PGF2alpha/P-18:0); PC(PGF2alpha/P-18:1(11Z)); PC(PGF2alpha/P-18:1(9Z)); PC(PGJ2/14:0); PC(PGJ2/14:1(9Z)); PC(PGJ2/15:0); PC(PGJ2/16:0); PC(PGJ2/16:1(9Z)); PC(PGJ2/17:0); PC(PGJ2/18:0); PC(PGJ2/18:1(11Z)); PC(PGJ2/18:1(9Z)); PC(PGJ2/18:2(9Z,12Z)); PC(PGJ2/18:3(6Z,9Z,12Z)); PC(PGJ2/18:3(9Z,12Z,15Z)); PC(PGJ2/18:4(6Z,9Z,12Z,15Z)); PC(PGJ2/20:0); PC(PGJ2/20:1(11Z)); PC(PGJ2/20:2(11Z,14Z)); PC(PGJ2/20:3(5Z,8Z,11Z)); PC(PGJ2/20:3(8Z,11Z,14Z)); PC(PGJ2/20:4(5Z,8Z,11Z,14Z)); PC(PGJ2/20:4(8Z,11Z,14Z,17Z)); PC(PGJ2/20:5(5Z,8Z,11Z,14Z,17Z)); PC(PGJ2/22:0); PC(PGJ2/22:1(13Z)); PC(PGJ2/22:2(13Z,16Z)); PC(PGJ2/22:3(10Z,13Z,16Z)); PC(PGJ2/22:4(7Z,10Z,13Z,16Z)); PC(PGJ2/22:5(4Z,7Z,10Z,13Z,16Z)); PC(PGJ2/22:5(7Z,10Z,13Z,16Z,19Z)); PC(PGJ2/22:6(4Z,7Z,10Z,13Z,16Z,19Z)); PC(PGJ2/24:0); PC(PGJ2/24:1(15Z)); PC(PGJ2/2:0); PC(PGJ2/DiMe(11,3)); PC(PGJ2/DiMe(11,5)); PC(PGJ2/DiMe(13,5)); PC(PGJ2/DiMe(9,3)); PC(PGJ2/DiMe(9,5)); PC(PGJ2/P-16:0); PC(PGJ2/P-18:0); PC(PGJ2/P-18:1(11Z)); PC(PGJ2/P-18:1(9Z)); PC(TXB2/14:0); PC(TXB2/14:1(9Z)); PC(TXB2/15:0); PC(TXB2/16:0); PC(TXB2/16:1(9Z)); PC(TXB2/17:0); PC(TXB2/18:0); PC(TXB2/18:1(11Z)); PC(TXB2/18:1(9Z)); PC(TXB2/18:2(9Z,12Z)); PC(TXB2/18:3(6Z,9Z,12Z)); PC(TXB2/18:3(9Z,12Z,15Z)); PC(TXB2/18:4(6Z,9Z,12Z,15Z)); PC(TXB2/20:0); PC(TXB2/20:1(11Z)); PC(TXB2/20:2(11Z,14Z)); PC(TXB2/20:3(5Z,8Z,11Z)); PC(TXB2/20:3(8Z,11Z,14Z)); PC(TXB2/20:4(5Z,8Z,11Z,14Z)); PC(TXB2/20:4(8Z,11Z,14Z,17Z)); PC(TXB2/20:5(5Z,8Z,11Z,14Z,17Z)); PC(TXB2/22:0); PC(TXB2/22:1(13Z)); PC(TXB2/22:2(13Z,16Z)); PC(TXB2/22:3(10Z,13Z,16Z)); PC(TXB2/22:4(7Z,10Z,13Z,16Z)); PC(TXB2/22:5(4Z,7Z,10Z,13Z,16Z)); PC(TXB2/22:5(7Z,10Z,13Z,16Z,19Z)); PC(TXB2/22:6(4Z,7Z,10Z,13Z,16Z,19Z)); PC(TXB2/24:0); PC(TXB2/24:1(15Z)); PC(TXB2/2:0); PC(TXB2/DiMe(11,3)); PC(TXB2/DiMe(11,5)); PC(TXB2/DiMe(13,5)); PC(TXB2/DiMe(9,3)); PC(TXB2/DiMe(9,5)); PC(TXB2/P-16:0); PC(TXB2/P-18:0); PC(TXB2/P-18:1(11Z)); PC(TXB2/P-18:1(9Z))

## Gene Ontology
Biological process: phosphatidylethanolamine acyl-chain remodeling; phosphatidic acid biosynthetic process; phosphatidylglycerol acyl-chain remodeling; lipid catabolic process; phosphatidylcholine acyl-chain remodeling; phosphatidylinositol acyl-chain remodeling; phosphatidylserine acyl-chain remodeling; positive regulation of inflammatory response; low-density lipoprotein particle remodeling; positive regulation of macrophage derived foam cell differentiation; defense response to Gram-positive bacterium
Cellular component: extracellular space; endoplasmic reticulum membrane; secretory granule
Function: cation binding; hydrolase activity; catalytic activity; binding; hydrolase activity, acting on ester bonds; metal ion binding; carboxylesterase activity; phospholipase a2 activity; ion binding; calcium ion binding
Molecular function: calcium ion binding; calcium-dependent phospholipase A2 activity; phospholipid binding
Process: organophosphate metabolic process; metabolic process; phospholipid metabolic process; primary metabolic process; lipid catabolic process; lipid metabolic process

## References
PMID 14702039, PMID 15489334, PMID 16710414, PMID 2925608, PMID 2925633, PMID 2239446, PMID 2775276, PMID 3240982, PMID 3202859, PMID 8399335, PMID 2062381, PMID 1948070, PMID 7664108, PMID 9538252